Ubiquinone and other terpenoid-quinone biosynthesis in Escherichia coli 2 3916
Subsystem of AGORA2 Escherichia coli 2 3916, a genome-scale metabolic model of Escherichia coli 2 3916, version 2.01. It holds 27 reactions and 17 genes.

1. oxidoreductase, EC 1.14.13.-
   2-Octaprenyl-3-methyl-6-methoxy-1,4-benzoquinone + NADPH + O2 -> H2O + NADP+ + 2-Octaprenyl-3-methyl-5-hydroxy-6-methoxy-1,4-benzoquinone  (cytosol)
   Genes: 869688.5.4379_16.peg

2. 3-demethylubiquinone-9 3-o-methyltransferase, EC 2.1.1.64
   S-Adenosyl-L-methionine + 2-Octaprenyl-3-methyl-5-hydroxy-6-methoxy-1,4-benzoquinone <-> S-Adenosyl-L-homocysteine + Ubiquinone-8  (cytosol)
   Genes: 869688.5.667_11.peg or 869688.5.667_11.peg

3. S-adenosylmethione,2-demthylmenaquinone methyltransferase (menaquinone 7)
   S-Adenosyl-L-homocysteine + Menaquinol 7 + NADP+ -> 2-Demethylmenaquinone 7 + S-Adenosyl-L-methionine + NADPH  (cytosol)

4. 1,4-dihydroxy-2-naphthoate polyprenyltransferase, EC 2.5.1.74
   2-Demethylmenaquinone 7 + CO2 + NADH + Diphosphate -> 1,4-Dihydroxy-2-naphthoate + all-trans-Heptaprenyl diphosphate + NAD+  (cytosol)

5. 1,4-dihydroxy-2-naphthoate octaprenyltransferase
   1,4-Dihydroxy-2-naphthoate + all-trans-Octaprenyl diphosphate -> 2-Demethylmenaquinone 8 + CO2 + H+ + Diphosphate  (cytosol)
   Genes: 869688.5.5749.peg

6. S-adenosylmethione:2-demthylmenaquinone methyltransferase (menaquinone 8)
   2-Demethylmenaquinone 8 + S-Adenosyl-L-methionine <-> S-Adenosyl-L-homocysteine + H+ + Menaquinone 8  (cytosol)
   Genes: 869688.5.5649.peg

7. 1,4-dihydroxy-2-naphthoate octaprenyltransferase, EC 2.5.1.74
   1,4-Dihydroxy-2-naphthoate + H+ + all-trans-Octaprenyl diphosphate -> 2-Demethylmenaquinol 8 + CO2 + Diphosphate  (cytosol)

8. S-adenosylmethione:2-demthylmenaquinole methyltransferase (menaquinone 8), EC 2.1.1.163
   2-Demethylmenaquinol 8 + S-Adenosyl-L-methionine -> S-Adenosyl-L-homocysteine + H+ + Menaquinol 8  (cytosol)

9. 3-Dimethylubiquinonol 3-methyltransferase, EC 2.1.1.64
   2-Octaprenyl-3-methyl-5-hydroxy-6-methoxy-1,4-benzoquinol + S-Adenosyl-L-methionine -> S-Adenosyl-L-homocysteine + H+ + Ubiquinol-8  (cytosol)

10. 2-octaprenyl-6-hydroxyphenol methylase, EC 2.1.1.222, 2.1.1.64
   2-Octaprenyl-6-hydroxyphenol + S-Adenosyl-L-methionine -> 2-Octaprenyl-6-methoxyphenol + S-Adenosyl-L-homocysteine + H+  (cytosol)
   Genes: 869688.5.667_11.peg or 869688.5.667_11.peg

11. 2-octaprenyl-6-methoxyphenol hydroxylase, EC 1.14.13.-
   2-Octaprenyl-6-methoxyphenol + O2 -> 2-Octaprenyl-6-methoxy-1,4-benzoquinone + H2O  (cytosol)
   Genes: 869688.5.3369.peg

12. 2-octaprenyl-6-methoxyphenol hydroxylase (anaerobic), EC 1.14.13.-
   2-Octaprenyl-6-methoxyphenol + 2 ATP + 3 H2O + NAD+ -> 2-Octaprenyl-6-methoxy-1,4-benzoquinol + 2 ADP + 3 H+ + NADH + 2 phosphate  (cytosol)

13. 2-Octaprenyl-6-methoxy-benzoquinol methylase, EC 2.1.1.201
   2-Octaprenyl-6-methoxy-1,4-benzoquinol + S-Adenosyl-L-methionine -> 2-Octaprenyl-3-methyl-6-methoxy- 1,4-benzoquinol + S-Adenosyl-L-homocysteine + H+  (cytosol)

14. 2-Octaprenyl-3-methyl-6-methoxy-1,4-benzoquinol hydroxylase (anaerobic), EC 1.14.13.-
   2-Octaprenyl-3-methyl-6-methoxy- 1,4-benzoquinol + 2 ATP + 3 H2O + NAD+ -> 2-Octaprenyl-3-methyl-5-hydroxy-6-methoxy-1,4-benzoquinol + 2 ADP + 3 H+ + NADH + 2 phosphate  (cytosol)

15. Chorismate pyruvate lyase, EC 4.1.3.40
   chorismate -> 4-hydroxybenzoate + Pyruvate  (cytosol)
   Genes: 869688.5.1679_1.peg

16. Hydroxybenzoate octaprenyltransferase, EC 2.5.1.39
   4-hydroxybenzoate + all-trans-Octaprenyl diphosphate -> 3-Octaprenyl-4-hydroxybenzoate + Diphosphate  (cytosol)
   Genes: 869688.5.1680_4.peg

17. Octaprenyl-hydroxybenzoate decarboxylase, EC 4.1.1.-
   3-Octaprenyl-4-hydroxybenzoate + H+ -> 2-Octaprenylphenol + CO2  (cytosol)
   Genes: 869688.5.5657_6.peg

18. 2-Octaprenylphenol hydroxylase (anaerobic)
   2-Octaprenylphenol + 2 ATP + 3 H2O + NAD+ -> 2-Octaprenyl-6-hydroxyphenol + 2 ADP + 3 H+ + NADH + 2 phosphate  (cytosol)

19. 2 succinyl 6 hydroxy 2 4 cyclohexadiene 1 carboxylate synthase, EC 4.2.99.20, 2.2.1.9
   2-Oxoglutarate + H+ + Isochorismate <-> 2-Succinyl-6-hydroxy-2,4-cyclohexadiene-1-carboxylate + CO2 + Pyruvate  (cytosol)

20. O-succinylbenzoate-CoA synthase, EC 4.2.1.-
   2-Succinyl-6-hydroxy-2,4-cyclohexadiene-1-carboxylate -> H2O + o-Succinylbenzoate  (cytosol)
   Genes: 869688.5.699.peg

21. o-succinylbenzoate-CoA ligase, EC 6.2.1.26
   ATP + CoA + o-Succinylbenzoate -> AMP + Diphosphate + O-Succinylbenzoyl-CoA  (cytosol)
   Genes: 869688.5.698.peg

22. 1,4-dihydroxy-2-naphthoyl-CoA synthase
   H+ + O-Succinylbenzoyl-CoA -> 1,4-Dihydroxy-2-naphthoyl-CoA + H2O  (cytosol)
   Genes: EC23916_RS03800

23. 1,4-dihydroxy-2-naphthoyl-CoA hydrolase
   1,4-Dihydroxy-2-naphthoyl-CoA + H2O -> CoA + 1,4-Dihydroxy-2-naphthoate + H+  (cytosol)
   Genes: 869688.5.2106.peg

24. naphthoate synthase, EC 4.1.3.36
   O-Succinylbenzoyl-CoA -> CoA + 1,4-Dihydroxy-2-naphthoate  (cytosol)
   Genes: 869688.5.700.peg

25. isochorismate synthase, EC 5.4.99.6
   chorismate <-> Isochorismate  (cytosol)
   Genes: 869688.5.703.peg or 869688.5.4303.peg

26. 2-succinyl-5-enolpyruvyl-6-hydroxy-3-cyclohexene-1-carboxylic-acid synthase, EC 2.2.1.9
   2-Oxoglutarate + H+ + Isochorismate -> 2-Succinyl-5-enolpyruvyl-6-hydroxy-3-cyclohexene-1-carboxylate + CO2  (cytosol)
   Genes: 869688.5.702.peg

27. 2-succinyl-6-hydroxy-2,4-cyclohexadiene-1-carboxylate synthase, EC 4.2.99.20
   2-Succinyl-5-enolpyruvyl-6-hydroxy-3-cyclohexene-1-carboxylate -> 2-Succinyl-6-hydroxy-2,4-cyclohexadiene-1-carboxylate + Pyruvate  (cytosol)
   Genes: 869688.5.701.peg

Genes: 869688.5.4379_16.peg, 869688.5.3369.peg, 869688.5.5649.peg, 869688.5.1679_1.peg, 869688.5.5749.peg, EC23916_RS03800, 869688.5.667_11.peg, 869688.5.1680_4.peg, 869688.5.703.peg, 869688.5.4303.peg, 869688.5.2106.peg, 869688.5.700.peg, 869688.5.5657_6.peg, 869688.5.702.peg, 869688.5.701.peg, 869688.5.698.peg, 869688.5.699.peg